Pathway: Nitrogen cycle - Enterobacter sp. LU1
KEGG pathway entl01310
Organism: Enterobacter sp. LU1 (Prokaryotes > Bacteria > Enterobacteria > Enterobacter)
Projected from a reference pathway through KEGG orthologs, so not all of it need apply to this organism.
Only part of this genome's gene assignments is listed here.
Class: Pathway map

This map is essentially the same as map00910 Nitrogen metabolism, but an emphasis here is how chemical compounds are transformed as a biogeochemical cycle and how different microorganisms are involved in specific transformation processes represented by KEGG module M numbers. They include: nitrogen fixation of converting atmospheric nitrogen to ammonia by diazotrophs, such as Rhizobium and Klebsiella, nitrification or oxidation of ammonia to nitrite and nitrate by denitrifying bacteria, such as Nitrosospira, denitrification or reduction of nitrate ultimately to molecular nitrogen by denitrifying bacteria, such as Pseudomonas, dissimilatory nitrate reduction from nitrate to ammonia by many bacteria including Enterobacteria, and annamox or anaerobic ammonium oxidation for conversion of nitrite and ammonium ion directly to molecular nitrogen by certain Planctomycetota. In the nitrogen cycle, eukaryotes are involved only in the energy-consuming assimilatory nitrate reduction. More details of organism groups responsible for each transformation step can be viewed from Taxonomy mapping.

## Dissimilatory nitrate reduction, nitrate => ammonia (module M00530, complete in this genome)
1) Nitrate => Nitrite. Nitrite + Acceptor + H2O <=> Nitrate + Reduced acceptor (R00798, EC 1.7.99.-). Catalysed by nitrate reductase / nitrite oxidoreductase, beta subunit: narH (FZF21_20100), narH (FZF21_20965); nitrate reductase gamma subunit: narI (FZF21_20110), narI (FZF21_20955). Alternatively: Nitrate + Hydroquinone <=> Nitrite + Quinone + H2O (R09497, EC 1.7.5.1). Catalysed by nitrate reductase / nitrite oxidoreductase, beta subunit: narH; nitrate reductase gamma subunit: narI.
2) Nitrite => Ammonia. Ammonia + 3 NAD+ + 2 H2O <=> Nitrite + 3 NADH + 3 H+ (R00787, EC 1.7.1.4). Catalysed by nitrite reductase [NAD(P)H]: nirD (FZF21_20065).

## Modules complete in this genome
  Assimilatory nitrate reduction, nitrate => ammonia (M00531)
  Dissimilatory nitrate reduction, nitrate => ammonia (M00530)
